One subsystem of filtered-Reactions.tbl (DriesClose/Validation-PaRMMoSaHN), a genome-scale metabolic model of an organism or community that the file does not name: 22 reactions and 1 gene.

- CoA + 3-Oxoadipyl-CoA → Acetyl-CoA + Succinyl-CoA in the cytosol. Succinyl-CoA:acetyl-CoA C-acyltransferase (EC 2.3.1.9, 2.3.1.16), encoded by KDHFCO_04870.
- Acetyl-CoA + Propionyl-CoA ⇌ CoA + 2-Methylacetoacetyl-CoA in the cytosol. acetyl-CoA:propanoyl-CoA 2-C-acetyltransferase (EC 2.3.1.9, 2.3.1.16), encoded by KDHFCO_04870.
- Acetyl-CoA + Butyryl-CoA ⇌ CoA + 3-Oxohexanoyl-CoA in the cytosol. butanoyl-CoA:acetyl-CoA C-butanoyltransferase (EC 2.3.1.9, 2.3.1.16), encoded by KDHFCO_04870.
- Acetyl-CoA + Octanoyl-CoA ⇌ CoA + 3-Oxodecanoyl-CoA in the cytosol. Octanoyl-CoA:acetyl-CoA C-acyltransferase (EC 2.3.1.9, 2.3.1.16), encoded by KDHFCO_04870.
- Acetyl-CoA + Myristoyl-CoA ⇌ CoA + 3-Oxopalmitoyl-CoA in the cytosol. myristoyl-CoA:acetylCoA C-myristoyltransferase (EC 2.3.1.9, 2.3.1.16), encoded by KDHFCO_04870.
- Acetyl-CoA + Decanoyl-CoA ⇌ CoA + 3-Oxododecanoyl-CoA in the cytosol. Decanoyl-CoA:acetyl-CoA C-acyltransferase (EC 2.3.1.9, 2.3.1.16), encoded by KDHFCO_04870.
- Acetyl-CoA + Hexanoyl-CoA ⇌ CoA + 3-Oxooctanoyl-CoA in the cytosol. Hexanoyl-CoA:acetyl-CoA C-acyltransferase (EC 2.3.1.9, 2.3.1.16), encoded by KDHFCO_04870.
- CoA + Benzoyl acetyl-CoA ⇌ H+ + Acetyl-CoA + Benzoyl-CoA in the cytosol. rxn03796 (EC 2.3.1.9, 2.3.1.16), encoded by KDHFCO_04870.
- Acetyl-CoA + Acyl-CoA ⇌ CoA + 3-Oxoacyl-CoA in the cytosol. Acyl-CoA:acetyl-CoA C-acyltransferase (EC 2.3.1.9, 2.3.1.16), encoded by KDHFCO_04870.
- Acetyl-CoA + Lauroyl-CoA ⇌ CoA + 3-Oxotetradecanoyl-CoA in the cytosol. Lauroyl-CoA:acetyl-CoA C-acyltransferase (EC 2.3.1.9, 2.3.1.16), encoded by KDHFCO_04870.
- Acetyl-CoA + OPC6-CoA ⇌ CoA + 3-Oxo-OPC8-CoA in the cytosol. rxn07681 (EC 2.3.1.9, 2.3.1.16), encoded by KDHFCO_04870.
- Acetyl-CoA + OPC4-CoA ⇌ CoA + 3-Oxo-OPC6-CoA in the cytosol. rxn07685 (EC 2.3.1.9, 2.3.1.16), encoded by KDHFCO_04870.
- Acetyl-CoA + (+)-7-Isojasmonic acid CoA ⇌ CoA + 3-Oxo-OPC4-CoA in the cytosol. rxn07689 (EC 2.3.1.9, 2.3.1.16), encoded by KDHFCO_04870.
- Acetyl-CoA + (4Z,7Z,10Z,13Z,16Z,19Z)-Docosahexaenoyl-CoA ⇌ CoA + (6Z,9Z,12Z,15Z,18Z,21Z)-3-Oxotetracosahexa-6,9,12,15,18,21-enoyl-CoA in the cytosol. rxn07727 (EC 2.3.1.9, 2.3.1.16), encoded by KDHFCO_04870.
- Acetyl-CoA + (4Z,7Z,10Z,13Z,16Z)-Docosapentaenoyl-CoA ⇌ CoA + (6Z,9Z,12Z,15Z,18Z)-3-Oxotetracosapenta-6,9,12,15,18-enoyl-CoA in the cytosol. rxn07743 (EC 2.3.1.9, 2.3.1.16), encoded by KDHFCO_04870.
- CoA + 7-Methyl-3-oxo-6-octenoyl-CoA ⇌ Acetyl-CoA + 5-Methylhex-4-enoyl-CoA in the cytosol. 7-methyl-3-oxo-6-octenoyl-CoA:acetyl-CoA C-acyltransferase (EC 2.3.1.9, 2.3.1.16), encoded by KDHFCO_04870.
- CoA + 5-Methyl-3-oxo-4-hexenoyl-CoA ⇌ H+ + Acetyl-CoA + Dimethylacryloyl-CoA in the cytosol. 3-methylcrotonyl-CoA:acetyl-CoA C-acyltransferase (EC 2.3.1.9, 2.3.1.16), encoded by KDHFCO_04870.
- CoA + 3-Oxostearoyl-CoA → H+ + Acetyl-CoA + Palmitoyl-CoA in the cytosol. 3-ketoacyl-CoA thiolase (EC 2.3.1.9, 2.3.1.16), encoded by KDHFCO_04870.
- Propionyl-CoA + Choloyl-CoA ⇌ CoA + 3alpha,7alpha,12alpha-Trihydroxy-5beta-24-oxocholestanoyl-CoA in the cytosol. 3alpha,7alpha,12alpha-trihydroxy-5beta-cholanoyl-CoA:propanoyl-CoA C-acyltransferase (EC 2.3.1.176, 2.3.1.154), encoded by KDHFCO_04870.
- CoA + 3alpha,7alpha-Dihydroxy-5beta-24-oxocholestanoyl-CoA → Propionyl-CoA + Chenodeoxyglycocholoyl-CoA in the cytosol. acetyl-CoA C-acyltransferase, putative / 3-ketoacyl-CoA thiolase, putative (EC 2.3.1.9, 2.3.1.16), encoded by KDHFCO_04870.
- Propionyl-CoA + 4,8,12-Trimethyltridecanoyl-CoA ⇌ CoA + 3-Oxopristanoyl-CoA in the cytosol. 4,8,12-Trimethyltridecanoyl-CoA:propanoyl-CoA C2-4,8,12-trimethyltridecanoyltransferase (EC 2.3.1.176, 2.3.1.154), encoded by KDHFCO_04870.
- Propionyl-CoA + Chenodeoxycholoyl-CoA ⇌ CoA + 3alpha,7alpha-Dihydroxy-5beta-24-oxocholestanoyl-CoA in the cytosol. Propanoyl-CoA:acetyl-CoA C-acyltransferase (EC 2.3.1.176, 2.3.1.154), encoded by KDHFCO_04870.

Subsystem: cholesterol degradation to androstenedione I (cholesterol oxidase)